# mRNA surveillance pathway - Methanococcus maripaludis C7
KEGG pathway mmz03015
Organism: Methanococcus maripaludis C7 (Prokaryotes > Archaea > Methanobacteriota > Methanococcus)
Derived from the reference map by orthology, which does not show that the pathway is active here.
Class: Genetic Information Processing > Translation

Genes
MmarC7_0383: peptide chain release factor eRF/aRF, subunit 1 [K03265]
MmarC7_1084: putative translation factor pelota [K06965]
